Fructose and mannose metabolism - Bifidobacterium animalis subsp. lactis ATCC 27673
KEGG pathway banl00051
Organism: Bifidobacterium animalis subsp. lactis ATCC 27673 (Prokaryotes > Bacteria > Actinomycetota > Bifidobacterium)
The steps and any description are KEGG's general ones. This genome's genes are matched to them by orthology.
Class: Metabolism > Carbohydrate metabolism

GDP-Man biosynthesis, Fru-6P => GDP-Man (module M01000, partly present):
1. D-Fructose 6-phosphate <=> D-Mannose 6-phosphate. D-Mannose 6-phosphate <=> D-Fructose 6-phosphate (R00772, EC 5.3.1.8). Catalysed by mannose-6-phosphate isomerase: BLAC_02260.
2. D-Mannose 6-phosphate <=> D-Mannose 1-phosphate. Reaction R01818. No gene is listed for this step.
3. D-Mannose 1-phosphate => GDP-mannose. GTP + D-Mannose 1-phosphate <=> Diphosphate + GDP-mannose (R00885, EC 2.7.7.13). Catalysed by mannose-1-phosphate guanylyltransferase: BLAC_01470.

Further reactions:
* D-Fructose => D-Fructose 6-phosphate. ATP + D-Fructose <=> ADP + D-Fructose 6-phosphate (R00760, EC 2.7.1.4). Catalysed by fructokinase: BLAC_06000.
* D-Fructose 1,6-bisphosphate <=> D-Glyceraldehyde 3-phosphate. D-Fructose 1,6-bisphosphate <=> Glycerone phosphate + D-Glyceraldehyde 3-phosphate (R01068, EC 4.1.2.13). Catalysed by fructose-bisphosphate aldolase, class II: BLAC_00630.
* D-Glyceraldehyde 3-phosphate <=> Glycerone phosphate (R01015, EC 5.3.1.1). Catalysed by triosephosphate isomerase (TIM): tpiA (BLAC_04325).
* D-Fructose 1-phosphate <=> Glycerone phosphate + D-Glyceraldehyde (R02568, EC 4.1.2.13). Catalysed by fructose-bisphosphate aldolase, class II: BLAC_00630.
* 1,4-beta-D-Mannan => D-Mannose. 1,4-beta-D-Mannan + (n-1) H2O <=> n D-Mannose (R01332, EC 3.2.1.78). Catalysed by mannan endo-1,4-beta-mannosidase: BLAC_07295.
* alpha-D-Glucose <=> D-Fructose (R00878, EC 5.3.1.5). Catalysed by xylose isomerase: BLAC_02575.
